A KEGG organism pathway
Organism: Vibrio sp. J383 (Prokaryotes > Bacteria > other Gammaproteobacteria > Vibrio)
The steps and any description are KEGG's general ones. This genome's genes are matched to them by orthology.
Only part of this genome's gene assignments is listed here.

## Reaction sequence 1
Step 1: beta-D-Glucose 6-phosphate => D-Glucono-1,5-lactone 6-phosphate. beta-D-Glucose 6-phosphate + NADP+ <=> D-Glucono-1,5-lactone 6-phosphate + NADPH + H+ (R02736, EC 1.1.1.363, 1.1.1.49). Catalysed by glucose-6-phosphate 1-dehydrogenase: zwf (M4S28_10605). Alternatively: beta-D-Glucose 6-phosphate + NAD+ <=> D-Glucono-1,5-lactone 6-phosphate + NADH + H+ (R10907, EC 1.1.1.363). Catalysed by glucose-6-phosphate 1-dehydrogenase: zwf.
Step 2: D-Glucono-1,5-lactone 6-phosphate => 6-Phospho-D-gluconate. D-Glucono-1,5-lactone 6-phosphate + H2O <=> 6-Phospho-D-gluconate (R02035, EC 3.1.1.31). Catalysed by 6-phosphogluconolactonase: pgl (M4S28_10600).
Step 3: 6-Phospho-D-gluconate => D-Ribulose 5-phosphate. 6-Phospho-D-gluconate + NADP+ <=> D-Ribulose 5-phosphate + CO2 + NADPH + H+ (R01528, EC 1.1.1.44). Catalysed by 6-phosphogluconate dehydrogenase: gnd (M4S28_10595), gndA (M4S28_24910). Alternatively: 6-Phospho-D-gluconate + NAD+ <=> D-Ribulose 5-phosphate + CO2 + NADH + H+ (R10221, EC 1.1.1.343). Catalysed by 6-phosphogluconate dehydrogenase: gnd, gndA.

## Reaction sequence 2 (genes listed for only part of it)
Step 1: Oxaloacetate + Propanoyl-CoA <=> 2-Methylcitrate. 2-Methylcitrate + CoA <=> Propanoyl-CoA + Oxaloacetate + H2O (R00931, EC 2.3.3.5). Catalysed by 2-methylcitrate synthase: prpC (M4S28_10410).
Step 2: 2-Methylcitrate => 2-Methyl-trans-aconitate. 2-Methylcitrate <=> 2-Methyl-trans-aconitate + H2O (R11263, EC 4.2.1.117). Catalysed by 2-methylcitrate dehydratase (2-methyl-trans-aconitate forming): acnD (M4S28_10405).
Step 3: 2-Methyl-trans-aconitate <=> (Z)-But-2-ene-1,2,3-tricarboxylate (R11264, EC 5.3.3.-). Catalysed by 2-methylaconitate isomerase: prpF (M4S28_10400).
Step 4: (Z)-But-2-ene-1,2,3-tricarboxylate <=> (2S,3R)-3-Hydroxybutane-1,2,3-tricarboxylate. (2S,3R)-3-Hydroxybutane-1,2,3-tricarboxylate <=> (Z)-But-2-ene-1,2,3-tricarboxylate + H2O (R04425, EC 4.2.1.99). Catalysed by aconitate hydratase 2 / 2-methylisocitrate dehydratase: acnB (M4S28_14585).
Step 5: (2S,3R)-3-Hydroxybutane-1,2,3-tricarboxylate <=> Succinate. (2S,3R)-3-Hydroxybutane-1,2,3-tricarboxylate <=> Pyruvate + Succinate (R00409, EC 4.1.3.30). Catalysed by methylisocitrate lyase: prpB (M4S28_10415).
Step 6: Succinate <=> Fumarate. Quinone + Succinate <=> Hydroquinone + Fumarate (R02164, EC 1.3.5.1). Catalysed by succinate dehydrogenase flavoprotein subunit: sdhA (M4S28_13085); succinate dehydrogenase membrane anchor subunit: sdhD (M4S28_13090); succinate dehydrogenase flavoprotein subunit: frdA (M4S28_02480); succinate dehydrogenase iron-sulfur subunit: M4S28_02475; succinate dehydrogenase subunit C: frdC (M4S28_02470); succinate dehydrogenase subunit D: frdD (M4S28_02465).
Step 7: Fumarate <=> (S)-Malate. Reaction R01082.
Step 8: (S)-Malate <=> Oxaloacetate. (S)-Malate + NAD+ <=> Oxaloacetate + NADH + H+ (R00342, EC 1.1.1.37). Catalysed by malate dehydrogenase: mdh (M4S28_03075).

## Reaction sequence 3 (genes listed for only part of it)
Step 1: D-Fructose 6-phosphate + D-Glyceraldehyde 3-phosphate <=> D-Erythrose 4-phosphate + D-Xylulose 5-phosphate (R01067, EC 2.2.1.1). Catalysed by transketolase: tkt (M4S28_15215), tkt (M4S28_21480).
Step 2: D-Erythrose 4-phosphate + D-Fructose 6-phosphate <=> Sedoheptulose 7-phosphate + D-Glyceraldehyde 3-phosphate. Sedoheptulose 7-phosphate + D-Glyceraldehyde 3-phosphate <=> D-Erythrose 4-phosphate + D-Fructose 6-phosphate (R08575, EC 2.2.1.2). Catalysed by transaldolase: tal (M4S28_21485).
Step 3: Sedoheptulose 7-phosphate + D-Glyceraldehyde 3-phosphate <=> D-Ribose 5-phosphate + D-Xylulose 5-phosphate (R01641, EC 2.2.1.1). Catalysed by transketolase: tkt.
Step 4: D-Xylulose 5-phosphate <=> D-Ribulose 5-phosphate. Reaction R01529.
Step 5: D-Ribulose 5-phosphate <=> D-Ribose 5-phosphate. D-Ribose 5-phosphate <=> D-Ribulose 5-phosphate (R01056, EC 5.3.1.6). Catalysed by ribose 5-phosphate isomerase A: rpiA (M4S28_15165).

## Reaction sequence 4 (genes listed for only part of it)
Step 1: Oxaloacetate + Acetyl-CoA <=> Citrate. Citrate + CoA <=> Acetyl-CoA + H2O + Oxaloacetate (R00351, EC 2.3.3.5). Catalysed by 2-methylcitrate synthase: prpC.
Step 2: Citrate => Isocitrate. Citrate <=> cis-Aconitate + H2O (R01325, EC 4.2.1.3). Catalysed by aconitate hydratase 2 / 2-methylisocitrate dehydratase: acnB. Then: Isocitrate <=> cis-Aconitate + H2O (R01900, EC 4.2.1.3). Catalysed by aconitate hydratase 2 / 2-methylisocitrate dehydratase: acnB. Alternatively: Citrate <=> Isocitrate (R01324, EC 4.2.1.3). Catalysed by aconitate hydratase 2 / 2-methylisocitrate dehydratase: acnB.
Step 3: Isocitrate => 2-Oxoglutarate. Reaction R01899 then R00268 or R00267 or R00709.

## Reaction sequence 5 (genes listed for only part of it)
Step 1: CO2 + D-Ribulose 1,5-bisphosphate => 3-Phospho-D-glycerate. Reaction R00024.
Step 2: 3-Phospho-D-glycerate <=> 3-Phospho-D-glyceroyl phosphate. Reaction R01512.
Step 3: 3-Phospho-D-glyceroyl phosphate <=> D-Glyceraldehyde 3-phosphate. D-Glyceraldehyde 3-phosphate + Orthophosphate + NAD+ <=> 3-Phospho-D-glyceroyl phosphate + NADH + H+ (R01061, EC 1.2.1.12). Catalysed by glyceraldehyde 3-phosphate dehydrogenase (phosphorylating): M4S28_25175.
Step 4: D-Glyceraldehyde 3-phosphate <=> Glycerone phosphate (R01015, EC 5.3.1.1). Catalysed by triosephosphate isomerase (TIM): tpiA (M4S28_00120).
Step 5: D-Glyceraldehyde 3-phosphate + Glycerone phosphate <=> D-Fructose 1,6-bisphosphate. D-Fructose 1,6-bisphosphate <=> Glycerone phosphate + D-Glyceraldehyde 3-phosphate (R01068, EC 4.1.2.13). Catalysed by fructose-bisphosphate aldolase, class II: fbaA (M4S28_15200).
Step 6: D-Fructose 1,6-bisphosphate => D-Fructose 6-phosphate. D-Fructose 1,6-bisphosphate + H2O <=> D-Fructose 6-phosphate + Orthophosphate (R00762, EC 3.1.3.11). Catalysed by fructose-1,6-bisphosphatase II: glpX (M4S28_00005), glpX (M4S28_00095); fructose-1,6-bisphosphatase I: fbp (M4S28_15805).
Step 7: D-Fructose 6-phosphate + D-Glyceraldehyde 3-phosphate <=> D-Erythrose 4-phosphate + D-Xylulose 5-phosphate. Reaction R01067 (tkt), as in step 1 of reaction sequence 3.
Step 8: D-Erythrose 4-phosphate + Glycerone phosphate => Sedoheptulose 1,7-bisphosphate. Sedoheptulose 1,7-bisphosphate <=> Glycerone phosphate + D-Erythrose 4-phosphate (R01829, EC 4.1.2.13). Catalysed by fructose-bisphosphate aldolase, class II: fbaA.
Step 9: From the product of step 7: D-Erythrose 4-phosphate + D-Fructose 6-phosphate <=> Sedoheptulose 7-phosphate + D-Glyceraldehyde 3-phosphate. Reaction R08575 (tal), as in step 2 of reaction sequence 3.
Step 10: From the product of step 8: Sedoheptulose 1,7-bisphosphate => Sedoheptulose 7-phosphate. Reaction R01845.
Step 11: Sedoheptulose 7-phosphate + D-Glyceraldehyde 3-phosphate <=> D-Ribose 5-phosphate + D-Xylulose 5-phosphate. Reaction R01641 (tkt), as in step 3 of reaction sequence 3.
Step 12: D-Ribose 5-phosphate <=> D-Ribulose 5-phosphate. Reaction R01056 (rpiA), as in step 5 of reaction sequence 3.
Step 13: From the product of step 11: D-Xylulose 5-phosphate <=> D-Ribulose 5-phosphate. Reaction R01529.
Step 14: D-Ribulose 5-phosphate => D-Ribulose 1,5-bisphosphate. Reaction R01523.

## Reaction sequence 6 (genes listed for only part of it)
Step 1: alpha-D-Glucose => alpha-D-Glucose 6-phosphate. Reaction R01786 or R02189 or R09085.
Step 2: alpha-D-Glucose 6-phosphate <=> D-Fructose 6-phosphate (R13199, EC 5.3.1.9). Catalysed by glucose-6-phosphate isomerase: pgi (M4S28_02720).
Step 3: D-Fructose 6-phosphate => D-Fructose 1,6-bisphosphate. ATP + D-Fructose 6-phosphate <=> ADP + D-Fructose 1,6-bisphosphate (R00756, EC 2.7.1.11). Catalysed by 6-phosphofructokinase 1: pfkA (M4S28_00130).
Step 4: D-Fructose 1,6-bisphosphate <=> Glycerone phosphate + D-Glyceraldehyde 3-phosphate. Reaction R01068 (fbaA), as in step 5 of reaction sequence 5.
Step 5: Glycerone phosphate <=> D-Glyceraldehyde 3-phosphate. Reaction R01015 (tpiA), as in step 4 of reaction sequence 5.
Step 6: D-Glyceraldehyde 3-phosphate <=> 3-Phospho-D-glyceroyl phosphate. Reaction R01061 (M4S28_25175), as in step 3 of reaction sequence 5.
Step 7: 3-Phospho-D-glyceroyl phosphate <=> 3-Phospho-D-glycerate. Reaction R01512.
Step 8: 3-Phospho-D-glycerate <=> 2-Phospho-D-glycerate. 2-Phospho-D-glycerate <=> 3-Phospho-D-glycerate (R01518, EC 5.4.2.12). Catalysed by 2,3-bisphosphoglycerate-independent phosphoglycerate mutase: gpmM (M4S28_02390).
Step 9: 2-Phospho-D-glycerate <=> Phosphoenolpyruvate. 2-Phospho-D-glycerate <=> Phosphoenolpyruvate + H2O (R00658, EC 4.2.1.11). Catalysed by enolase 1/2/3: eno (M4S28_15025).
Step 10: Phosphoenolpyruvate => Pyruvate. ATP + Pyruvate <=> ADP + Phosphoenolpyruvate (R00200, EC 2.7.1.40). Catalysed by pyruvate kinase: pykF (M4S28_03240), pyk (M4S28_12210).

## Reaction sequence 7 (genes listed for only part of it)
Step 1: Glycine => L-Serine. 5,10-Methylenetetrahydrofolate + Glycine + H2O <=> Tetrahydrofolate + L-Serine (R00945, EC 2.1.2.1). Catalysed by glycine hydroxymethyltransferase: M4S28_13720.
Step 2: L-Serine => Hydroxypyruvate. L-Serine + Glyoxylate <=> Hydroxypyruvate + Glycine (R00588, EC 2.6.1.45). Catalysed by alanine-glyoxylate transaminase / serine-glyoxylate transaminase / serine-pyruvate transaminase: M4S28_02875.
Step 3: Hydroxypyruvate => D-Glycerate. Reaction R01388.
Step 4: D-Glycerate => 2-Phospho-D-glycerate. Reaction R08572.
Step 5: 2-Phospho-D-glycerate <=> Phosphoenolpyruvate. Reaction R00658 (eno), as in step 9 of reaction sequence 6.
Step 6: Phosphoenolpyruvate => Oxaloacetate. Orthophosphate + Oxaloacetate <=> H2O + Phosphoenolpyruvate + CO2 (R00345, EC 4.1.1.31). Catalysed by phosphoenolpyruvate carboxylase: ppc (M4S28_16360).
Step 7: Oxaloacetate <=> (S)-Malate. Reaction R00342 (mdh), as in step 8 of reaction sequence 2.
Step 8: (S)-Malate => L-Malyl-CoA. Reaction R01256.
Step 9: L-Malyl-CoA <=> Glyoxylate. Reaction R00473.
Step 10: Glyoxylate => Glycine. Reaction R00588 (M4S28_02875), as in step 2 of reaction sequence 7.

## Reaction sequence 8 (genes listed for only part of it)
Step 1: 3-Phospho-D-glycerate => 3-Phosphonooxypyruvate. Reaction R01513.
Step 2: 3-Phosphonooxypyruvate => O-Phospho-L-serine. O-Phospho-L-serine + 2-Oxoglutarate <=> 3-Phosphonooxypyruvate + L-Glutamate (R04173, EC 2.6.1.52). Catalysed by phosphoserine aminotransferase: serC (M4S28_07490).
Step 3: O-Phospho-L-serine => L-Serine. O-Phospho-L-serine + H2O <=> L-Serine + Orthophosphate (R00582, EC 3.1.3.3). Catalysed by phosphoserine phosphatase: serB (M4S28_14250).

## Further reactions
- Acetyl-CoA => Malonyl-CoA. ATP + Acetyl-CoA + HCO3- <=> ADP + Orthophosphate + Malonyl-CoA (R00742, EC 6.4.1.2). Catalysed by acetyl-CoA carboxylase, biotin carboxylase subunit: accC (M4S28_00285); acetyl-CoA carboxylase carboxyl transferase subunit beta: accD (M4S28_07965), accD (M4S28_12845); acetyl-CoA carboxylase biotin carboxyl carrier protein: accB (M4S28_00280).
- 3-Hydroxypropionyl-CoA => Propenoyl-CoA. 3-Hydroxypropionyl-CoA <=> Propenoyl-CoA + H2O (R03045, EC 4.2.1.17). Catalysed by 3-hydroxyacyl-CoA dehydrogenase / enoyl-CoA hydratase / 3-hydroxybutyryl-CoA epimerase: fadJ (M4S28_05540); 3-hydroxyacyl-CoA dehydrogenase / enoyl-CoA hydratase / 3-hydroxybutyryl-CoA epimerase / enoyl-CoA isomerase: fadB (M4S28_01440).
- Crotonoyl-CoA <=> (S)-3-Hydroxybutanoyl-CoA. (S)-3-Hydroxybutanoyl-CoA <=> Crotonoyl-CoA + H2O (R03026, EC 4.2.1.17). Catalysed by 3-hydroxyacyl-CoA dehydrogenase / enoyl-CoA hydratase / 3-hydroxybutyryl-CoA epimerase: fadJ; 3-hydroxyacyl-CoA dehydrogenase / enoyl-CoA hydratase / 3-hydroxybutyryl-CoA epimerase / enoyl-CoA isomerase: fadB.
- (S)-3-Hydroxybutanoyl-CoA <=> Acetoacetyl-CoA. (S)-3-Hydroxybutanoyl-CoA + NAD+ <=> Acetoacetyl-CoA + NADH + H+ (R01975, EC 1.1.1.35). Catalysed by 3-hydroxyacyl-CoA dehydrogenase / enoyl-CoA hydratase / 3-hydroxybutyryl-CoA epimerase: fadJ; 3-hydroxyacyl-CoA dehydrogenase / enoyl-CoA hydratase / 3-hydroxybutyryl-CoA epimerase / enoyl-CoA isomerase: fadB.
- Succinate <=> Succinyl-CoA. ATP + Succinate + CoA <=> ADP + Orthophosphate + Succinyl-CoA (R00405, EC 6.2.1.5). Catalysed by succinyl-CoA synthetase alpha subunit: sucD (M4S28_13060); succinyl-CoA synthetase beta subunit: sucC (M4S28_13065).
- Glyoxylate + L-Glutamate => 2-Oxoglutarate + Glycine. Glycine + 2-Oxoglutarate <=> Glyoxylate + L-Glutamate (R00372, EC 2.6.1.44). Catalysed by alanine-glyoxylate transaminase / serine-glyoxylate transaminase / serine-pyruvate transaminase: M4S28_02875.
- Glyoxylate => Glycine. L-Alanine + Glyoxylate <=> Pyruvate + Glycine (R00369, EC 2.6.1.44). Catalysed by alanine-glyoxylate transaminase / serine-glyoxylate transaminase / serine-pyruvate transaminase: M4S28_02875.
- Glycine => Ammonia. Glycine + Tetrahydrofolate + NAD+ <=> 5,10-Methylenetetrahydrofolate + Ammonia + CO2 + NADH + H+ (R01221, EC 1.4.1.27). Catalysed by glycine cleavage system T protein (aminomethyltransferase): gcvT (M4S28_23610); glycine cleavage system H protein: gcvH (M4S28_23625).
- Acetyl phosphate <=> Acetyl-CoA. Acetyl-CoA + Orthophosphate <=> CoA + Acetyl phosphate (R00230, EC 2.3.1.8). Catalysed by phosphate acetyltransferase: pta (M4S28_20305); phosphate acetyltransferase: pta (M4S28_12420).
- Acetate => Acetyl-CoA. ATP + Acetate + CoA <=> AMP + Diphosphate + Acetyl-CoA (R00235, EC 6.2.1.1). Catalysed by acetyl-CoA synthetase: acs (M4S28_00270).
- 10-Formyltetrahydrofolate => 5,10-Methenyltetrahydrofolate. 5,10-Methenyltetrahydrofolate + H2O <=> 10-Formyltetrahydrofolate + H+ (R01655, EC 3.5.4.9). Catalysed by methylenetetrahydrofolate dehydrogenase (NADP+) / methenyltetrahydrofolate cyclohydrolase: folD (M4S28_12915).
- 5,10-Methenyltetrahydrofolate => 5,10-Methylenetetrahydrofolate. 5,10-Methylenetetrahydrofolate + NADP+ <=> 5,10-Methenyltetrahydrofolate + NADPH (R01220, EC 1.5.1.5). Catalysed by methylenetetrahydrofolate dehydrogenase (NADP+) / methenyltetrahydrofolate cyclohydrolase: folD.
- 5,10-Methylenetetrahydrofolate => 5-Methyltetrahydrofolate. 5-Methyltetrahydrofolate + NAD+ <=> 5,10-Methylenetetrahydrofolate + NADH + H+ (R07168, EC 1.5.1.54). Catalysed by methylenetetrahydrofolate reductase (NADH): metF (M4S28_16370).
- 2-Dehydro-3-deoxy-6-phospho-D-gluconate <=> D-Glyceraldehyde 3-phosphate + Pyruvate (R05605, EC 4.1.2.14). Catalysed by 2-dehydro-3-deoxyphosphogluconate aldolase / (4S)-4-hydroxy-2-oxoglutarate aldolase: M4S28_10995, M4S28_18945.
- Oxaloacetate => Phosphoenolpyruvate. ATP + Oxaloacetate <=> ADP + Phosphoenolpyruvate + CO2 (R00341, EC 4.1.1.49). Catalysed by phosphoenolpyruvate carboxykinase (ATP): pckA (M4S28_01910).
- [Protein]-S8-aminomethyldihydrolipoyllysine + Tetrahydrofolate <=> Dihydrolipoylprotein + 5,10-Methylenetetrahydrofolate + Ammonia (R04125, EC 2.1.2.10). Catalysed by glycine cleavage system T protein (aminomethyltransferase): gcvT.
- L-Serine => O-Acetyl-L-serine. L-Serine + Acetyl-CoA <=> O-Acetyl-L-serine + CoA (R00586, EC 2.3.1.30). Catalysed by serine O-acetyltransferase: cysE (M4S28_02225).
- Pyruvate => Acetyl-CoA. Pyruvate + CoA + NAD+ <=> Acetyl-CoA + CO2 + NADH + H+ (R00209, EC 1.2.1.104). Catalysed by pyruvate dehydrogenase E1 component: aceE (M4S28_14680); pyruvate dehydrogenase E2 component (dihydrolipoyllysine-residue acetyltransferase): aceF (M4S28_14675).
- 2-Oxoglutarate => Succinyl-CoA. 2-Oxoglutarate + CoA + NAD+ <=> Succinyl-CoA + CO2 + NADH + H+ (R08549, EC 1.2.1.105). Catalysed by 2-oxoglutarate dehydrogenase E1 component: sucA (M4S28_13075); 2-oxoglutarate dehydrogenase E2 component (dihydrolipoamide succinyltransferase): odhB (M4S28_13070).
- alpha-D-Glucose 6-phosphate <=> beta-D-Fructose 6-phosphate (R02740, EC 5.3.1.9). Catalysed by glucose-6-phosphate isomerase: pgi.
- L-Serine => Ammonia + Pyruvate. L-Serine <=> Pyruvate + Ammonia (R00220, EC 4.3.1.19). Catalysed by threonine dehydratase: ilvA (M4S28_01230).
- Formaldehyde => Formate. S-Formylglutathione + H2O <=> Formate + Glutathione (R00527, EC 3.1.2.12). Catalysed by S-formylglutathione hydrolase: fghA (M4S28_17180).

This pathway is Carbon metabolism - Vibrio sp. J383.
KEGG pathway viz01200
Class: Pathway map

## Modules complete in this genome
- Cysteine biosynthesis, serine => cysteine (M00021)
- Citrate cycle, first carbon oxidation, oxaloacetate => 2-oxoglutarate (M00010)
- Citrate cycle, second carbon oxidation, 2-oxoglutarate => oxaloacetate (M00011)
- Glyoxylate cycle (M00012)
- Pentose phosphate pathway, oxidative phase, glucose-6P => ribulose-5P (M00006)
- Pentose phosphate pathway, non-oxidative phase, fructose-6P => ribose-5P (M00007)
- Phosphate acetyltransferase-acetate kinase pathway, acetyl-CoA => acetate (M00579)
- CAM (Crassulacean acid metabolism), dark (M00168)
- Methylcitrate cycle (M00982)
